One subsystem of SRR9274568.asm1 (Gibbons-Lab/2021_microbiome_course_data), a genome-scale metabolic model of an organism or community that the file does not name: 29 reactions and 31 genes.
The model file names no subsystems; reactions are grouped by the subsystem or pathway that their identifiers have in BiGG, VMH, KEGG or MetaCyc, so a group may be only a fragment of its pathway.

1. Adenylosuccinate synthase, EC 6.3.4.4
   L-Aspartate + GTP + IMP → N6-(1,2-Dicarboxyethyl)-AMP + GDP + 2 H+ + Phosphate  (cytosol)
   Genes: k141_25_72

2. Adenylsuccinate lyase, EC 4.3.2.2
   N6-(1,2-Dicarboxyethyl)-AMP ⇌ AMP + Fumarate  (cytosol)
   Genes: k141_22_32 or k141_25_575

3. Adenylosuccinate lyase, EC 4.3.2.2
   (S)-2-[5-Amino-1-(5-phospho-D-ribosyl)imidazole-4-carboxamido]succinate ⇌ 5-Amino-1-(5-Phospho-D-ribosyl)imidazole-4-carboxamide + Fumarate  (cytosol)
   Genes: k141_22_32 or k141_25_575

4. Phosphoribosylaminoimidazolecarboxamide formyltransferase, EC 2.1.2.3
   10-Formyltetrahydrofolate + 5-Amino-1-(5-Phospho-D-ribosyl)imidazole-4-carboxamide ⇌ 5-Formamido-1-(5-phospho-D-ribosyl)imidazole-4-carboxamide + 5,6,7,8-Tetrahydrofolate  (cytosol)
   Genes: k141_23_3

5. IMP cyclohydrolase, EC 2.1.2.3, 3.5.4.10
   H2O + IMP ⇌ 5-Formamido-1-(5-phospho-D-ribosyl)imidazole-4-carboxamide  (cytosol)
   Genes: k141_23_3

6. Phosphoribosylglycinamide formyltransferase, EC 2.1.2.2
   10-Formyltetrahydrofolate + N1-(5-Phospho-D-ribosyl)glycinamide ⇌ N2-Formyl-N1-(5-phospho-D-ribosyl)glycinamide + H+ + 5,6,7,8-Tetrahydrofolate  (cytosol)
   Genes: k141_25_538 or k141_25_539 or k141_25_545

7. Phosphoribosylformylglycinamidine synthase, EC 6.3.5.3
   ATP + N2-Formyl-N1-(5-phospho-D-ribosyl)glycinamide + L-Glutamine + H2O → ADP + 2-(Formamido)-N1-(5-phospho-D-ribosyl)acetamidine + L-Glutamate + 2 H+ + Phosphate  (cytosol)
   Genes: k141_25_543

8. Phosphoribosylaminoimidazole synthase, EC 6.3.3.1
   ATP + 2-(Formamido)-N1-(5-phospho-D-ribosyl)acetamidine → ADP + 5-amino-1-(5-phospho-D-ribosyl)imidazole + H+ + Phosphate  (cytosol)
   Genes: k141_25_538 or k141_25_539

9. Phosphoribosylaminoimidazole carboxylase, EC 6.3.4.18
   5-amino-1-(5-phospho-D-ribosyl)imidazole + ATP + Bicarbonate → 5-phosphoribosyl-5-carboxyaminoimidazole + ADP + H+ + Phosphate  (cytosol)
   Genes: k141_25_534 or k141_25_535

10. Phosphoribosylaminoimidazole carboxylase (mutase rxn), EC 5.4.99.18
   5-amino-1-(5-phospho-D-ribosyl)imidazole-4-carboxylate ⇌ 5-phosphoribosyl-5-carboxyaminoimidazole  (cytosol)
   Genes: k141_25_534

11. Fumarate dependent DHORD, EC 1.3.98.1
   (S)-Dihydroorotate + Fumarate → Orotate + Succinate  (cytosol)
   Genes: k141_31_39

12. Orotate phosphoribosyltransferase, EC 2.4.2.10
   Orotidine 5'-phosphate + Diphosphate ⇌ Orotate + 5-Phospho-alpha-D-ribose 1-diphosphate  (cytosol)
   Genes: k141_23_48

13. Glutamine phosphoribosyldiphosphate amidotransferase, EC 2.4.2.14
   L-Glutamine + H2O + 5-Phospho-alpha-D-ribose 1-diphosphate → L-Glutamate + Diphosphate + 5-Phospho-beta-D-ribosylamine  (cytosol)
   Genes: k141_25_540

14. Phosphoribosylglycinamide synthase, EC 6.3.4.13
   ATP + Glycine + 5-Phospho-beta-D-ribosylamine ⇌ ADP + N1-(5-Phospho-D-ribosyl)glycinamide + H+ + Phosphate  (cytosol)
   Genes: k141_25_538 or k141_25_539

15. GAR transformylase-T, EC 2.1.2.-
   ATP + Formate + N1-(5-Phospho-D-ribosyl)glycinamide → ADP + N2-Formyl-N1-(5-phospho-D-ribosyl)glycinamide + H+ + Phosphate  (cytosol)
   Genes: k141_25_545

16. Aspartate carbamoyltransferase, EC 2.1.3.2
   L-Aspartate + Carbamoyl phosphate → N-Carbamoyl-L-aspartate + H+ + Phosphate  (cytosol)
   Genes: k141_23_54 or k141_25_556

17. Dihydroorotase, EC 3.5.2.3
   (S)-Dihydroorotate + H2O ⇌ N-Carbamoyl-L-aspartate + H+  (cytosol)
   Genes: k141_23_52 or k141_23_54

18. CTP synthase (glutamine), EC 6.3.4.2
   ATP + L-Glutamine + H2O + UTP → ADP + CTP + L-Glutamate + 2 H+ + Phosphate  (cytosol)
   Genes: k141_12_99

19. Dihydoorotic acid dehydrogenase (quinone8)
   (S)-Dihydroorotate + Ubiquinone-8 → Orotate + Ubiquinol-8  (cytosol)
   Genes: k141_23_49 or k141_31_39

20. Dihydroorotic acid (menaquinone-8)
   (S)-Dihydroorotate + Menaquinone 8 → Menaquinol 8 + Orotate  (cytosol)
   Genes: k141_23_49 or k141_31_39 or (k141_23_49 and k141_23_50)

21. Dihydoorotic acid dehydrogenase  irreversible, EC 1.3.99.11
   (S)-Dihydroorotate + O2 → Hydrogen peroxide + Orotate  (cytosol)
   Genes: k141_23_49

22. IMP dehydrogenase, EC 1.1.1.205
   H2O + IMP + NAD+ → H+ + NADH + Xanthosine 5'-phosphate  (cytosol)
   Genes: k141_23_37 or k141_25_469 or (k141_23_37 and k141_25_469)

23. GMP synthase, EC 6.3.5.2
   ATP + Ammonium + Xanthosine 5'-phosphate → AMP + GMP + 2 H+ + Diphosphate  (cytosol)
   Genes: k141_12_75 or k141_25_229

24. Guanylate kinase  GMPdATP, EC 2.7.4.8
   DATP + GMP ⇌ DADP + GDP  (cytosol)
   Genes: k141_25_558

25. GMP synthase, EC 6.3.5.2
   ATP + L-Glutamine + H2O + Xanthosine 5'-phosphate → AMP + L-Glutamate + GMP + 2 H+ + Diphosphate  (cytosol)
   Genes: k141_12_75 or k141_25_229

26. Orotidine-5'-phosphate decarboxylase, EC 4.1.1.23
   H+ + Orotidine 5'-phosphate → CO2 + UMP  (cytosol)
   Genes: k141_23_48 or k141_23_51 or k141_25_557

27. Phosphoribosylaminoimidazolesuccinocarboxamide synthase, EC 6.3.2.6
   5-amino-1-(5-phospho-D-ribosyl)imidazole-4-carboxylate + L-Aspartate + ATP → (S)-2-[5-Amino-1-(5-phospho-D-ribosyl)imidazole-4-carboxamido]succinate + ADP + H+ + Phosphate  (cytosol)
   Genes: k141_25_544

28. YUMP synthetase
   Alpha-D-Ribose 5-phosphate + Uracil ⇌ H2O + Pseudouridine 5 phosphate  (cytosol)
   Genes: k141_17_2 or k141_25_372 or k141_25_495 or (k141_17_2 and k141_22_261)

29. MNXR70450
   H2O + NAD+ + Uracil ⇌ Barbiturate + H+ + NADH  (cytosol)

Subsystem: Purine and Pyrimidine Biosynthesis